One subsystem of Lactobacillus ruminis ATCC 25644 (Tjmoutinho/Lactobacillus), a genome-scale metabolic model of Ligilactobacillus ruminis ATCC 25644: 9 reactions and 9 genes.
The model file names no subsystems; reactions are grouped by the subsystem or pathway that their identifiers have in BiGG, VMH, KEGG or MetaCyc, so a group may be only a fragment of its pathway.

reaction | equation | compartment | EC | gene rule | PMID
sn-Glycero-3-phosphocholine glycerophosphohydrolase | H2O + Glycerophosphocholine => H+ + Glycerol-3-phosphate + Choline | cytosol | 3.1.4.2, 3.1.4.46 | 525362_._3_._peg_._1385 or 525362_._3_._peg_._165 | -
sn-Glycerol-3-phosphate:NADP+ 2-oxidoreductase | NADP + Glycerol-3-phosphate <=> NADPH + H+ + Glycerone-phosphate | cytosol | 1.1.1.94 | 525362_._3_._peg_._1778 or 525362_._3_._peg_._1778 | -
sn-Glycerol-3-phosphate:NAD+ 2-oxidoreductase | NAD + Glycerol-3-phosphate <=> NADH + H+ + Glycerone-phosphate | cytosol | 1.1.1.8, 1.1.1.94 | 525362_._3_._peg_._1778 or 525362_._3_._peg_._1778 | -
Acyl-CoA:glycerone-phosphate O-acyltransferase | Glycerone-phosphate + Acyl-CoA <=> CoA + Acylglycerone phosphate | cytosol | 2.3.1.42 | 525362_._3_._peg_._1626 or 525362_._3_._peg_._458 | -
CTP:sn-glycerol-3-phosphate cytidylyltransferase | CTP + Glycerol-3-phosphate <=> PPi + CDPglycerol | cytosol | 2.7.7.39 | 525362_._3_._peg_._23 | -
ATP:choline phosphotransferase | ATP + Choline <=> ADP + H+ + Phosphocholine | cytosol | 2.7.1.32 | 525362_._3_._peg_._925 | -
CTP:ethanolamine-phosphate cytidylyltransferase | CTP + Phosphoethanolamine <=> PPi + CDPethanolamine | cytosol | 2.7.7.14 | 525362_._3_._peg_._1151 | -
sn-Glycero-3-phosphoethanolamine glycerophosphohydrolase | H2O + Glycerophosphoethanolamine => H+ + Glycerol-3-phosphate + Aminoethanol | cytosol | 3.1.4.2, 3.1.4.46 | 525362_._3_._peg_._1385 or 525362_._3_._peg_._165 | -
ethanolamine ammonia-lyase (acetaldehyde-forming) | Aminoethanol => NH3 + Acetaldehyde | cytosol | 4.3.1.7 | 525362_._3_._peg_._1217 | -

Genes: 525362_._3_._peg_._1217, 525362_._3_._peg_._1778, 525362_._3_._peg_._1385, 525362_._3_._peg_._165, 525362_._3_._peg_._1151, 525362_._3_._peg_._925, 525362_._3_._peg_._1626, 525362_._3_._peg_._458, 525362_._3_._peg_._23

Subsystem: Glycerophospholipid metabolism